iRHx_sap_KO_pdh.smbl (St659/SodalisFBAEvolution): Intracellular demand
Organism: an organism or community that the file does not name
1 reaction.
The model file names no subsystems; reactions are grouped by the subsystem or pathway that their identifiers have in BiGG, VMH, KEGG or MetaCyc, so a group may be only a fragment of its pathway.

Boundary reactions, cytosol, leaves the system: 4-Hydroxy-benzyl alcohol.